AGORA2 Yersinia enterocolitica subsp palearctica YE 149: Citric acid cycle
Organism: Yersinia enterocolitica subsp palearctica YE 149
22 reactions and 42 genes.

1. aconitase (half-reaction A, Citrate hydro-lyase), EC 4.2.1.3
   Citrate <=> cis-Aconitate + H2O  (cytosol)
   Genes: YE149_RS02370 or (YE149_RS15575 and unknown gene)

2. aconitase (half-reaction B, Isocitrate hydro-lyase), EC 4.2.1.3
   cis-Aconitate + H2O <=> Isocitrate  (cytosol)
   Genes: YE149_RS02370 or (unknown gene and YE149_RS15575)

3. Isocitrate Dehydrogenase (NADP), EC 1.1.1.42
   Isocitrate + NADP+ => 2-Oxoglutarate + CO2 + NADPH  (cytosol)
   Genes: 1329365.3.579_7.peg or 1329365.3.586_7.peg

4. 2-oxoglutarate dehydrogenase, EC 1.2.4.2
   2-Oxoglutarate + H+ + Thiamine diphosphate => 3-Carboxy-1-hydroxypropyl-ThPP + CO2  (cytosol)
   Genes: 1329365.3.1842_12.peg or 1329365.3.1843_11.peg

5. 3-Carboxy-1-hydroxypropyl-ThPP:lipoamide, EC 1.2.4.2
   3-Carboxy-1-hydroxypropyl-ThPP + lipoamide <=> S-Succinyldihydrolipoamide + Thiamine diphosphate  (cytosol)
   Genes: 1329365.3.1842_12.peg or 1329365.3.1843_11.peg

6. Isocitrate lyase, EC 4.1.3.1
   Isocitrate => glyoxylate + Succinate  (cytosol)
   Genes: 1329365.3.2758_41.peg

7. succinate dehydrogenase
   FAD + Succinate => FADH2 + Fumarate  (cytosol)
   Genes: YE149_RS12030 or YE149_RS12035 or (unknown gene and (YE149_RS03965 or YE149_RS12045) and (YE149_RS03960 or YE149_RS12040 or WP_005165478.1)) or (YE149_RS03975 or WP_005156467.1) or WP_005156460.1 or (WP_005156465.1 or YE149_RS03970)

8. fumarate reductase, EC 1.3.99.1
   Fumarate + Menaquinol 8 => Menaquinone 8 + Succinate  (cytosol)
   Genes: 1329365.3.1845_22.peg or 1329365.3.3577_26.peg or 1329365.3.3578_24.peg or 1329365.3.3579_23.peg or 1329365.3.3580_22.peg

9. succinate dehydrogenase (irreversible) (menaquinone8)
   Menaquinone 8 + Succinate => Fumarate + Menaquinol 8  (cytosol)
   Genes: 1329365.3.1846_33.peg or 1329365.3.1847_29.peg

10. fumarate reductase, EC 1.3.99.1
   2-Demethylmenaquinol 8 + Fumarate => 2-Demethylmenaquinone 8 + Succinate  (cytosol)
   Genes: 1329365.3.1845_22.peg or 1329365.3.3577_26.peg or 1329365.3.3578_24.peg or 1329365.3.3579_23.peg or 1329365.3.3580_22.peg

11. succinate dehydrogenase (irreversible), EC 1.3.5.2
   Ubiquinone-8 + Succinate => Fumarate + Ubiquinol-8  (cytosol)
   Genes: 1329365.3.1846_33.peg or 1329365.3.1847_29.peg

12. fumarate reductase, EC 1.3.99.1
   Fumarate + Ubiquinol-8 => Ubiquinone-8 + Succinate  (cytosol)

13. succinyl-CoA synthetase (ADP-forming), EC 6.2.1.5
   ATP + CoA + Succinate <=> ADP + phosphate + Succinyl-CoA  (cytosol)
   Genes: 1329365.3.1840_20.peg or 1329365.3.1841_21.peg

14. succinyl-CoA:enzyme N6-(dihydrolipoyl)lysine S-succinyltransferase, irreversible
   dihydrolipoamide + Succinyl-CoA => S-Succinyldihydrolipoamide + CoA  (cytosol)
   Genes: 1329365.3.1842_12.peg or 1329365.3.1843_11.peg

15. Fumarase, EC 4.2.1.2
   Fumarate + H2O <=> L-malate  (cytosol)
   Genes: 1329365.3.1011_36.peg or 1329365.3.2214_37.peg or 1329365.3.3137_34.peg or 1329365.3.3567_36.peg

16. Malate Dehydrogenase, EC 1.1.1.299, 1.1.1.37
   L-malate + NAD+ <=> H+ + NADH + Oxaloacetate  (cytosol)
   Genes: 1329365.3.3632_38.peg

17. ITP oxaloacetate carboxy lyase adding ITP phosphoenolpyruvate forming, irreversible
   ITP(3-) + Oxaloacetate => CO2 + IDP(3-) + Phosphoenolpyruvate  (cytosol)
   Genes: WP_005180967.1 or YE149_RS07295

18. Oxaloacetate synthase, reversible, EC 2.3.3.1, 2.3.3.3, 4.1.3.7
   Citrate + CoA + H+ <=> Acetyl-CoA + H2O + Oxaloacetate  (cytosol)
   Genes: 1329365.3.1848.peg

19. phosphoenolpyruvate carboxykinase, EC 4.1.1.49
   ATP + Oxaloacetate => ADP + CO2 + Phosphoenolpyruvate  (cytosol)
   Genes: YE149_RS05825

20. malic enzyme (NAD), EC 1.1.1.38
   L-malate + NAD+ => CO2 + NADH + Pyruvate  (cytosol)
   Genes: WP_005162329.1 or YE149_RS12810

21. Citrate Lyase, EC 4.1.3.6
   Citrate => Acetate + Oxaloacetate  (cytosol)
   Genes: YE149_RS13550 or YE149_RS13555 or YE149_RS13545

22. succinate dehyrdogenase, EC 1.3.99.1
   FADH2 + Ubiquinone-8 <=> FAD + Ubiquinol-8  (cytosol)
   Genes: ((WP_005165478.1 or YE149_RS12040 or YE149_RS03960) and (YE149_RS12045 or YE149_RS03965)) or YE149_RS12030 or YE149_RS12035

Genes: 1329365.3.1842_12.peg, 1329365.3.1843_11.peg, YE149_RS02370, YE149_RS15575, YE149_RS13550, YE149_RS13555, YE149_RS13545, 1329365.3.1845_22.peg, 1329365.3.3577_26.peg, 1329365.3.3578_24.peg, 1329365.3.3579_23.peg, 1329365.3.3580_22.peg, 1329365.3.1011_36.peg, 1329365.3.2214_37.peg, 1329365.3.3137_34.peg, 1329365.3.3567_36.peg, 1329365.3.579_7.peg, 1329365.3.586_7.peg, 1329365.3.2758_41.peg, 1329365.3.3632_38.peg, WP_005162329.1, YE149_RS12810, WP_005180967.1, YE149_RS07295, 1329365.3.1848.peg, YE149_RS05825, YE149_RS12030, YE149_RS12035, YE149_RS03965, YE149_RS12045, YE149_RS03960, YE149_RS12040, WP_005165478.1, YE149_RS03975, WP_005156467.1, WP_005156460.1, WP_005156465.1, YE149_RS03970, 1329365.3.1846_33.peg, 1329365.3.1847_29.peg, 1329365.3.1840_20.peg, 1329365.3.1841_21.peg